ML_bin_5_pep (JianfengLiu1/Biohydrogen_GEMs_iMeta): genome-scale metabolic model of an organism or community that the file does not name
File ML_bin_5_pep.xml in the GitHub repository JianfengLiu1/Biohydrogen_GEMs_iMeta.

The model has 1160 reactions, 822 metabolites and 335 genes. Metabolites by compartment: cytosol 572, extracellular space 160, periplasm 90.
The model file names no subsystems; reactions are grouped by the subsystem or pathway that their identifiers have in BiGG, VMH, KEGG or MetaCyc, so a group may be only a fragment of its pathway.

Subsystems (reactions, genes):
- Exchange and demand reactions: 162, 0
- Transport: 88, 36
- Cofactor and Prosthetic Group Biosynthesis: 78, 45
- Nucleotide Salvage Pathway: 72, 22
- Transport, Inner Membrane: 69, 22
- Alternate Carbon Metabolism: 60, 32
- Glycerophospholipid metabolism: 59, 4
- Transport, extracellular: 26, 10
- Transport, Outer Membrane Porin: 23, 2
- Arginine and proline metabolism: 22, 15
- Tyrosine, Tryptophan, and Phenylalanine Metabolism: 21, 16
- Purine and Pyrimidine Biosynthesis: 20, 18
- Cell Envelope Biosynthesis: 20, 12
- Pyrimidine metabolism: 17, 3
- Glycolysis / Gluconeogenesis: 17, 17
- Valine, leucine, and isoleucine metabolism: 16, 9
- Amino Acid Metabolism: 15, 4
- Transport, Outer Membrane: 14, 5
- Threonine and Lysine Metabolism: 14, 11
- Transport, solvent extrusion: 13, 6
- Pentose phosphate pathway: 13, 7
- ATP-driven transport: 11, 3
- Butanoate metabolism: 10, 5
- Pyruvate metabolism: 10, 9
- Nucleotide Metabolism: 10, 3
- Reactions with no subsystem: 10, 3
- Histidine metabolism: 10, 10
- Methionine Metabolism: 9, 6
- Oxidative Phosphorylation: 9, 4
- Inorganic Ion Transport and Metabolism: 9, 4
- Citric Acid Cycle: 8, 6
- Alanine and Aspartate Metabolism: 8, 8
- Amino acids and related molecules: 8, 6
- Folate Metabolism: 8, 6
- Metabolite Repair: 8, 1
- Fructose and mannose metabolism: 7, 6
- Glycine and Serine Metabolism: 7, 7
- Secondary transporters: 6, 1
- Cofactor and Prosthetic Group Metabolism: 6, 4
- Murein Recycling: 5, 4
- Transport of unknown mechanism: 5, 0
- Fatty Acid Degradation: 5, 2
- Valine, leucine and isoleucine degradation: 5, 2
- Anaplerotic Reactions: 5, 3
- Stickland Reaction: 5, 1
- Lipids: 4, 4
- Membrane Lipid Metabolism: 4, 5
- Riboflavin metabolism: 4, 2
- Cysteine Metabolism: 4, 5
- Nitrogen metabolism: 4, 2
- Glutamate metabolism: 4, 3
- Vitamins and Cofactor Biosynthesis: 3, 3
- Lysine biosynthesis: 3, 1
- Purine metabolism: 3, 1
- Phenylalanine, tyrosine and tryptophan biosynthesis: 3, 2
- Aromatic Compound degradation: 3, 0
- Glycine, serine and threonine metabolism: 3, 2
- Starch and sucrose metabolism: 3, 2
- Galactose metabolism: 3, 1
- Folate biosynthesis: 3, 2
- Fatty acid activation: 3, 1
- Fatty Acid Metabolism: 3, 0
- Glyoxylate Metabolism: 3, 2
- Murein Biosynthesis: 3, 2
- NAD Metabolism: 3, 4
- Carbohydrate Metabolism: 2, 2
- Nucleotides and nucleic acids: 2, 1
- Nucleotides: 2, 1
- Thiamine metabolism: 2, 1
- Coenzymes and prosthetic groups: 2, 3
- Purine metabolism (De novo): 2, 2
- Arabinogalactan biosynthesis: 2, 1
- Glycerolipid metabolism: 2, 2
- Lipid Metabolism: 2, 1
- Polyprenyl Metabolism: 2, 1
- Glyoxylate and dicarboxylate metabolism: 2, 3
- Fatty acid synthesis: 2, 3
- Gluconeogenesis: 2, 0
- Pantothenate and CoA biosynthesis: 1, 1
- PHB byosynthesis: 1, 1
- Alternate Carbon, Butanediol Metabolism: 1, 2
- IMP Biosynthesis: 1, 1
- Central Metabolism: 1, 0
- Methylglyoxal Metabolism: 1, 2
- Ubiquinone and other terpenoid-quinone biosynthesis: 1, 0
- Cofactor and Prosthetic Group Biosynthesis, Pantothenate and CoA Biosynthesis: 1, 1
- Nicotinate and nicotinamide metabolism: 1, 1
- Other Amino Acid Metabolism: 1, 1
- Alternate Carbon and Nitrogen source, Amines and Polyamines Metabolism: 1, 1
- Alternate Carbon and Nitrogen source, D Amino acids Metabolism: 1, 0
- Pyrimidine Biosynthesis: 1, 0
- Alternate Carbon, Ascorbate and Aldarate Metabolism: 1, 0
- Energy Metabolism: 1, 2
- Iron uptake and metabolism: 1, 0
- Photosynthesis: 1, 0
- One carbon pool by folate: 1, 1
- Glucan Metabolism: 1, 1
- Hydrogen production: 1, 1
- Fatty acid elongation: 1, 3
- Carbohydrates and related molecules: 1, 0
- Terpenoid backbone biosynthesis: 1, 1
- Cofactor and Prosthetic Group Biosynthesis, Terpenoid backbone biosynthesis: 1, 0
- Oxidoreduction of electron transfer metabolites: 1, 3
- Other: 1, 0
- Vitamin B6 metabolism: 1, 0
- TCA cycle: 1, 1
- CoA Biosynthesis: 1, 1
- Translation: 1, 1
- Raffinose Metabolism: 1, 1
- PEP-dependent transporter: 1, 1
- ROS Detoxification: 1, 1
- Glycogen and sucrose metabolism: 1, 1
- Alanine, aspartate and glutamate metabolism: 1, 0
- Sulfur metabolism: 1, 0
- Tryptophan metabolism: 1, 1
- Cell Wall/Membrane/Envelope Metabolism: 1, 0
- Amino sugar and nucleotide sugar metabolism: 1, 0
- Heavy Metal Tolerance: 1, 0
- Channel-type facilitator: 1, 2
- Biomass and maintenance functions: 1, 0
- Photorespiration/Glyoxylate Degredation: 1, 0
- Cofactor biosynthesis: Riboflavin biosynthesis: 1, 0
- Intracellular demand: 1, 0

Biomass reaction Biomass reaction: 0.000223 10-Formyltetrahydrofolate + 0.513689 L-Alanine + 0.000223 S-Adenosyl-L-methionine + 0.295792 L-Arginine + 0.241055 L-Asparagine + 0.241055 L-Aspartate + 54.1248 ATP + 0.005205 Calcium + 0.005205 Chloride + 0.000576 Coenzyme A + 0.0001 Co2+ + 0.133508 CTP + 0.000709 Copper + 0.09158 L-Cysteine + 0.026166 DATP + 0.027017 DCTP + 0.027017 DGTP + 0.026166 DTTP + 0.000223 Flavin adenine dinucleotide oxidized + 0.006715 Fe2+ + 0.007808 Iron (Fe3+) + 0.26316 L-Glutamine + 0.26316 L-Glutamate + 0.612638 Glycine + 0.215096 GTP + 48.6015 H2O + 0.094738 L-Histidine + 0.290529 L-Isoleucine + 0.195193 Potassium + 0.450531 L-Leucine + 0.343161 L-Lysine + 0.153686 L-Methionine + 0.008675 Magnesium + 0.000223 5,10-Methylenetetrahydrofolate + 0.000691 Manganese + 0.0001 Menaquinol 8 + 0.001831 Nicotinamide adenine dinucleotide + 0.000447 Nicotinamide adenine dinucleotide phosphate + 0.185265 L-Phenylalanine + 0.221055 L-Proline + 0.000223 Pyridoxal 5'-phosphate + 0.000223 Riboflavin C17H20N4O6 + 0.215792 L-Serine + 0.004338 Sulfate + 0.000223 5,6,7,8-Tetrahydrofolate + 0.000223 Thiamine diphosphate + 0.253687 L-Threonine + 0.056843 L-Tryptophan + 0.137896 L-Tyrosine + 0.1 Undecaprenyl-diphospho-N-acetylmuramoyl-(N-acetylglucosamine)-L-ala-D-glu-meso-2,6-diaminopimeloyl-D-ala-D-ala + 0.144104 UTP + 0.423162 L-Valine + 0.000341 Zinc => 53.95 ADP + 53.95 H+ + 53.9457 Phosphate + 0.773903 Diphosphate